Model Exported from COBRA Toolbox (emilpaulitz/PCM): MetaCyc:L-ornithine biosynthesis I
Organism: an organism or community that the file does not name
5 reactions and 6 genes.

reaction | equation | compartment | EC | gene rule | PMID
R00669: N2-acetyl-L-ornithine amidohydrolase | H2O, water + N-Acetylornithine -> Acetate + L-Ornithine + H+, proton | chloroplast | 3.5.1.14, 3.5.1.16 | - | -
R02283: N2-Acetyl-L-ornithine:2-oxoglutarate aminotransferase | alpha-Ketoglutarate, 2-Oxoglutarate + H+, proton + N-Acetylornithine <-> Glutamate + N-Acetyl-L-glutamate 5-semialdehyde | chloroplast | 2.6.1.11 | ATAre_2_1G72240 | -
R00259: acetyl-CoA:L-glutamate N-acetyltransferase | [FA0705] CoA 2:0 [Acetyl coenzyme A] + Glutamate + H+, proton <-> CoA + N-Acetyl-L-glutamate | chloroplast | 2.3.1.1 | At2g22910 or At2g37500 or At4g37670 | -
R02649: ATP:N-acetyl-L-glutamate 5-phosphotransferase | Adenosine 5-triphosphate + H+, proton + N-Acetyl-L-glutamate <-> Adenosine 5-diphosphate + N-Acetyl-L-glutamate 5-phosphate | chloroplast | 2.7.2.8 | ATAre_2_3G52610 | -
R03443: N-acetyl-L-glutamate-5-semialdehyde:NADP+ 5-oxidoreductase (phosphrylating) | NADP+ + Orthophosphate + H+, proton + N-Acetyl-L-glutamate 5-semialdehyde <-> NADPH + N-Acetyl-L-glutamate 5-phosphate | chloroplast | 1.2.1.38 | ATAre_2_2G19810 | -